output_pathwaytools_LF82 (PaulineGHG/aucomana): oleate beta-oxidation
Organism: an organism or community that the file does not name
5 reactions and 6 genes.

1. Fatty acid oxidation complex subunit alpha
   3-oxodecanoyl-CoA + CoA => octanoyl-CoA + acetyl-CoA  (cytosol)
   Genes: (LF82_0619) or (LF82_0614)

2. acetyl-CoA acetyltransferase
   2 acetyl-CoA <=> CoA + acetoacetyl-CoA  (cytosol)
   Genes: (LF82_0186) or (LF82_3647)

3. acetyl-CoA acetyltransferase
   butanoyl-CoA + acetyl-CoA <=> 3-oxohexanoyl-CoA + CoA  (cytosol)
   Genes: (LF82_0186) or (LF82_3647)

4. Long-chain-fatty-acid--CoA ligase
   oleate + CoA + ATP => oleoyl-CoA + AMP + diphosphate  (cytosol)
   Genes: LF82_0615

5. acyl-CoA thioesterase 2
   (3E,5Z)-tetradeca-3,5-dienoyl-CoA + H2O => H+ + (3E,5Z)-tetradecadienoate + CoA  (cytosol)
   Genes: LF82_2243

Genes: LF82_0186, LF82_3647, LF82_0619, LF82_0614, LF82_0615, LF82_2243